Pathway: Secondary bile acid biosynthesis - Mycobacterium sp. JS623
KEGG pathway msa00121
Organism: Mycobacterium sp. JS623 (Prokaryotes > Bacteria > Actinomycetota > Mycobacterium)
Derived from the reference map by orthology, which does not show that the pathway is active here.
Class: Metabolism > Lipid metabolism

The secondary bile acids are derived from the primary bile acids by the enzymatic action of intestinal bacteria through the process of deconjugation and dehydroxylation. The secondary bile acids in humans include deoxycholic acid and lithocholic acid, formed from the 7alpha-dehydroxylation of cholic acid and chenodeoxycholic acid, respectively.

Genes:
  Mycsm_05330: dehydrogenase of unknown specificity, short-chain alcohol dehydrogenase like protein [K00076; EC 1.1.1.159]
  Mycsm_00180: acyl-CoA synthetase (AMP-forming)/AMP-acid ligase II [K15868; EC 6.2.1.7]
